Glutathione metabolism in Schleiferilactobacillus shenzhenensis
Subsystem of Lactobacillus shenzhenensis LY-73 (Tjmoutinho/Lactobacillus), a genome-scale metabolic model of Schleiferilactobacillus shenzhenensis. It holds 4 reactions and 5 genes.
The model file names no subsystems; reactions are grouped by the subsystem or pathway that their identifiers have in BiGG, VMH, KEGG or MetaCyc, so a group may be only a fragment of its pathway.

reaction | equation | compartment | EC | gene rule | PMID
rxn00650_c: L-cysteinylglycine dipeptidase | H2O + Cys-Gly <-> Glycine + L-Cysteine | cytosol | 3.4.11.1, 3.4.11.2, 3.4.11.23 | 1231336_._3_._peg_._506 or 1231336_._3_._peg_._1016 or 1231336_._3_._peg_._1780 or 1231336_._3_._peg_._1780 | -
rxn00205_c: Glutathione:hydrogen-peroxide oxidoreductase | H2O2 + 2 GSH -> 2 H2O + Oxidized glutathione | cytosol | 1.11.1.9 | 1231336_._3_._peg_._1015 or 1231336_._3_._peg_._1015 | -
rxn06060_c: Thiosulfate:thiol sulfurtransferase | 2 GSH + H2S2O3 <-> H+ + Sulfite + Oxidized glutathione + H2S | cytosol | 2.8.1.3 | 1231336_._3_._peg_._157 | -
rxn00086_c: glutathione:NADP+ oxidoreductase | NADPH + H+ + Oxidized glutathione -> NADP + 2 GSH | cytosol | 1.6.4.2, 1.8.1.7 | - | -

Genes: 1231336_._3_._peg_._506, 1231336_._3_._peg_._1016, 1231336_._3_._peg_._1780, 1231336_._3_._peg_._1015, 1231336_._3_._peg_._157